Reactions with no subsystem in an organism or community that the file does not name
Subsystem of M_xanthus_model_V5_4 (BondonMickael/M_xanthus-E_coli-Predation), a genome-scale metabolic model of an organism or community that the file does not name. It holds 164 reactions and 208 genes.

reaction | equation | compartment | EC | gene rule | PMID
rxn10298_c: palmitoyl-lipoteichoic acid synthesis (n=24), linked, glucose substituted | Palmitoyllipoteichoic acid (n=24), linked, unsubstituted + 24 UDP-glucose <=> 24 H+ + Palmitoyllipoteichoic acid (n=24), linked, glucose substituted + 24 UDP | cytosol | 2.4.1.52 | MXAN_1030 | -
rxn05457_c: [Acyl-carrier-protein] acetyltransferase [c] | CoA + Myristoyl-ACP <=> ACP + Myristoyl-CoA | cytosol | - | MXAN_4771 | -
rxn05459_c: stearyl-ACP:[acyl-carrier-protein] transferase | CoA + H+ + Octodecanoyl-ACP <=> ACP + strcoa | cytosol | 2.3.1.3 | - | -
OF_BIOMASS: GramNegativeBiomass | 0.00160004 10-Formyltetrahydrofolate + 0.00160004 2-Demethylmenaquinone 8 + 0.00160004 5-Methyltetrahydrofolate + 0.00160004 ACP + 0.00160004 Fe2+ + 0.00160004 fe3 + 0.544167 Protein + 0.0320793 Peptidoglycan polymer (n subunits) + 0.191167 mRNA + 0.0248035 Stearoylcardiolipin (B. subtilis) + 0.00160004 Calomide + 0.00160004 S-Adenosyl-L-methionine + 40 ATP + 0.00160004 Ca2+ + 0.00160004 Cl- + 0.00160004 CoA + 0.00160004 Co2+ + 0.00160004 Cu2+ + 0.0121667 DNA + 0.00160004 FAD + 0.00160004 GSH + 40 H2O + 0.00160004 K+ + 0.0320793 Lauroyl-KDO2-lipid IV(A) + 0.00160004 Mg + 0.00160004 Mn2+ + 0.00160004 Menaquinone 8 + 0.00160004 NAD + 0.00160004 NADP + 0.0248035 phosphatidylethanolamine dioctadecanoyl + 0.0248035 Phosphatidylglycerol dioctadecanoyl + 0.00160004 Heme + 0.00160004 Putrescine + 0.00160004 Pyridoxal phosphate + 0.00160004 Ubiquinone-8 + 0.00160004 Riboflavin + 0.00160004 Siroheme + 0.00160004 Sulfate + 0.00160004 Spermidine + 0.00160004 Tetrahydrofolate + 0.00160004 TPP + 0.0320793 Bactoprenyl diphosphate + 0.00160004 Zn2+ => Biomass + 0.0320793 Peptidoglycan polymer (n-1 subunits) + 40 ADP + 0.00160004 apo-ACP + 0.00160004 Cobinamide + 0.00160004 Dimethylbenzimidazole + 39.0107 H+ + 39.9984 Phosphate | cytosol | - | - | -
rxn10199_c: Peptidoglycan subunit synthesis | Peptidoglycan polymer (n-1 subunits) + Undecaprenyl-diphospho-N-acetylmuramoyl--N-acetylglucosamine-L-ala-D-glu-meso-2-6-diaminopimeloyl-D-ala-D-ala <=> Peptidoglycan polymer (n subunits) + Bactoprenyl diphosphate | cytosol | - | MXAN_2419 and MXAN_5911 and MXAN_5181 | -
rxn10203_c: myristoyl-glycerol-3-phosphate O-acyltransferase | Glycerol-3-phosphate + Myristoyl-CoA => 1-tetradecanoyl-sn-glycerol 3-phosphate + CoA | cytosol | 2.3.1.15 | MXAN_3288 | -
rxn12008_c: rxn12008 | all-trans-Heptaprenyl diphosphate + Isopentenyldiphosphate => H+ + Farnesylfarnesylgeraniol + PPi | cytosol | 2.5.1.- | MXAN_3678 | -
rxn10336_c: stearoyl-cardiolipin synthase | 2 Phosphatidylglycerol dioctadecanoyl <=> Stearoylcardiolipin (B. subtilis) + Glycerol | cytosol | - | MXAN_6430 | -
rxn10337_c: isoheptadecanoyl-cardiolipin synthase | 2 Diisoheptadecanoylphosphatidylglycerol <=> Isoheptadecanoylcardiolipin (B. subtilis) + Glycerol | cytosol | - | MXAN_6430 | -
rxn10338_c: anteisoheptadecanoyl-cardiolipin synthase | 2 Dianteisoheptadecanoylphosphatidylglycerol <=> Anteisoheptadecanoylcardiolipin (B. subtilis) + Glycerol | cytosol | - | MXAN_6430 | -
rxn10335_c: myristoyl-cardiolipin synthase | 2 Phosphatidylglycerol ditetradecanoyl <=> Myristoylcardiolipin (B. subtilis) + Glycerol | cytosol | - | MXAN_6430 | -
rxn10342_c: isohexadecanoyl-cardiolipin synthase | 2 Diisohexadecanoylphosphatidylglycerol <=> Isohexadecanoylcardiolipin (B. subtilis) + Glycerol | cytosol | - | MXAN_6430 | -
rxn10340_c: isopentadecanoyl-cardiolipin synthase | 2 Diisopentadecanoylphosphatidylglycerol <=> Isopentadecanoylcardiolipin (B. subtilis) + Glycerol | cytosol | - | MXAN_6430 | -
rxn10334_c: palmitoyl-cardiolipin synthase | 2 Phosphatidylglycerol dihexadecanoyl <=> Palmitoylcardiolipin (B. subtilis) + Glycerol | cytosol | - | MXAN_6430 | -
rxn10339_c: isotetradecanoyl-cardiolipin synthase | 2 Diisotetradecanoylphosphatidylglycerol <=> Isotetradecanoylcardiolipin (B. subtilis) + Glycerol | cytosol | - | MXAN_6430 | -
rxn10341_c: anteisopentadecanoyl-cardiolipin synthase | 2 Dianteisopentadecanoylphosphatidylglycerol <=> Anteisopentadecanoylcardiolipin (B. subtilis) + Glycerol | cytosol | - | MXAN_6430 | -
rxn05434_c: 6-methyl-trans-oct-2-enoyl-ACP:NAD+ oxidoreductase (A-specific) | 6-methyl-trans-oct-2-enoyl-ACP + H+ + NADH => 6-methyl-octanoyl-ACP + NAD | cytosol | 1.3.1.0 | MXAN_6034 | -
rxn12641_c: aminopeptidase | L-alanylglycine + H2O <=> L-Alanine + Glycine | cytosol | 3.4.13.18 | (MXAN_6714 and MXAN_7084) or MXAN_4963 or MXAN_6822 or MXAN_1160 or MXAN_1160 | -
rxn12644_c: methionyl aminopeptidase [c] | ala-L-Thr-L + H2O <=> L-Alanine + L-Threonine | cytosol | - | (MXAN_6714 and MXAN_7084) or MXAN_4963 or MXAN_6822 or MXAN_1160 or MXAN_1160 | -
rxn12639_c: aminopeptidase | Ala-Gln + H2O <=> L-Alanine + L-Glutamine | cytosol | 3.4.13.18 | MXAN_4963 or MXAN_6822 | -
OF_PROTEIN: Protein synthesis | 0.759012 L-Alanine + 0.437557 L-Arginine + 0.356206 L-Asparagine + 0.356206 L-Aspartate + 35.595 ATP + 0.135058 L-Cysteine + 0.388589 L-Glutamine + 0.388589 L-Glutamate + 0.904338 Glycine + 27.685 H2O + 0.140587 L-Histidine + 0.428869 L-Isoleucine + 0.665814 L-Leucine + 0.506271 L-Lysine + 0.226677 L-Methionine + 0.274066 L-Phenylalanine + 0.326983 L-Proline + 0.318295 L-Serine + 0.374372 L-Threonine + 0.0837204 L-Tryptophan + 0.21404 L-Tyrosine + 0.624744 L-Valine => Biomass + Protein + 35.595 ADP + 36.794 H+ + 35.595 Phosphate | cytosol | - | MXAN_3591 and MXAN_4742 and MXAN_3299 and MXAN_4460 and MXAN_3308 and MXAN_1470 and MXAN_6655 and MXAN_3295 and MXAN_2695 and MXAN_3304 and MXAN_1994 and MXAN_3303 and MXAN_3313 and MXAN_3300 and MXAN_5080 and MXAN_4773 and MXAN_2072 and MXAN_0358 and MXAN_3296 and MXAN_1462 and MXAN_3302 and MXAN_6523 and MXAN_6528 and MXAN_3101 and MXAN_3549 and MXAN_3314 and MXAN_3310 and MXAN_3100 and MXAN_2675 and MXAN_5201 and MXAN_3842 and MXAN_4684 and MXAN_1463 and MXAN_6805 and MXAN_5344 and MXAN_1464 and MXAN_3317 and MXAN_1469 and MXAN_3322 and MXAN_3370 and MXAN_2298 and MXAN_3725 and MXAN_3323 and MXAN_3075 and MXAN_3306 and MXAN_3327 and MXAN_3316 and MXAN_5802 and MXAN_6220 and MXAN_2976 and MXAN_3595 and MXAN_3069 and MXAN_4051 and MXAN_1399 and MXAN_5076 and MXAN_3325 and MXAN_3315 and MXAN_3289 and MXAN_3592 and MXAN_3311 and MXAN_3305 and MXAN_3324 and MXAN_5078 and MXAN_3593 and MXAN_3074 and MXAN_2630 and MXAN_3318 and MXAN_4731 and MXAN_3309 and MXAN_4745 and MXAN_6526 and MXAN_5079 and MXAN_3545 and MXAN_2352 and MXAN_5139 and MXAN_7512 and MXAN_1993 and MXAN_4360 and MXAN_3076 and MXAN_1941 and MXAN_3307 and MXAN_3312 and MXAN_3073 and MXAN_3594 and MXAN_3301 and MXAN_2804 | -
rxn12640_c: methionyl aminopeptidase [c] | ala-L-glu-L + H2O <=> L-Alanine + L-Glutamate | cytosol | - | (MXAN_6714 and MXAN_7084) or MXAN_4963 or MXAN_6822 or MXAN_1160 or MXAN_1160 | -
rxn12633_c: aminopeptidase | ala-L-asp-L + H2O <=> L-Alanine + L-Aspartate | cytosol | 3.4.13.18 | (MXAN_6714 and MXAN_7084) or MXAN_4963 or MXAN_6822 or MXAN_1160 or MXAN_1160 | -
rxn12642_c: aminopeptidase | Ala-His + H2O <=> L-Alanine + L-Histidine | cytosol | 3.4.13.18 | (MXAN_6714 and MXAN_7084) or MXAN_4963 or MXAN_6822 or MXAN_1160 or MXAN_1160 | -
rxn12636_c: methionyl aminopeptidase [c] | H2O + H+ + met-L-ala-L <=> L-Alanine + L-Methionine | cytosol | - | (MXAN_6714 and MXAN_7084) or MXAN_4963 or MXAN_6822 or MXAN_1160 or MXAN_1160 | -
rxn12635_c: aminopeptidase | Gly-Met + H2O <=> Glycine + L-Methionine | cytosol | 3.4.13.18 | (MXAN_6714 and MXAN_7084) or MXAN_4963 or MXAN_6822 or MXAN_1160 or MXAN_1160 | -
rxn12847_c: Gly-Try aminopeptidase | Gly-Tyr + H2O <=> Glycine + L-Tyrosine | cytosol | 3.4.11.2 | (MXAN_6714 and MXAN_7084) or MXAN_4963 or MXAN_6822 or MXAN_1160 or MXAN_1160 | -
rxn12646_c: aminopeptidase | Gly-Gln + H2O <=> L-Glutamine + Glycine | cytosol | 3.4.13.18 | (MXAN_6714 and MXAN_7084) or MXAN_4963 or MXAN_6822 or MXAN_1160 or MXAN_1160 | -
rxn05735_c: aldehyde dehydrogenase (aminoacetaldehyde, NAD) | Aminoacetaldehyde + H2O + NAD <=> Glycine + 2 H+ + NADH | cytosol | - | MXAN_0625 and MXAN_6986 and MXAN_2841 and MXAN_7391 and MXAN_5040 and MXAN_0626 and MXAN_2844 | -
rxn12845_c: Gly-Leu aminopeptidase | Gly-Leu + H2O <=> Glycine + L-Leucine | cytosol | 3.4.11.2 | (MXAN_6714 and MXAN_7084) or MXAN_4963 or MXAN_6822 or MXAN_1160 or MXAN_1160 | -
rxn12645_c: methionyl aminopeptidase [c] | gly-asn-L + H2O <=> L-Asparagine + Glycine | cytosol | - | (MXAN_6714 and MXAN_7084) or MXAN_4963 or MXAN_6822 or MXAN_1160 or MXAN_1160 | -
rxn02792_c: gamma-glutamyltranspeptidase family protein [c] | L-3-Cyanoalanine + L-Glutamate + H+ => CO2 + gamma-Glutamyl-3-aminopropiononitrile + H2O | cytosol | 2.3.2.2 | MXAN_1383 | -
rxn00181_c: ATP:L-glutamate 1-phosphotransferase | ATP + L-Glutamate + H+ => ADP + L-Glutamyl 1-phosphate | cytosol | 2.7.2.13 | - | -
rxn02990_c: (S)-4-Amino-5-oxopentanoate:NADP+ 5-oxidoreductase | L-Glutamyl 1-phosphate + NADPH => L-Glutamate1-semialdehyde + NADP + Phosphate | cytosol | 1.2.1.41 | - | -
rxn05437_c: 12-methyl-trans-tetra-dec-2-enoyl-ACP:NAD+ oxidoreductase (A-specific) | 12-methyl-trans-tetra-dec-2-enoyl-ACP + H+ + NADH => 12-methyl-tetra-decanoyl-ACP + NAD | cytosol | 1.3.1.0 | MXAN_6034 | -
rxn05401_c: 13-methyl-3-oxo-tetra-decanoyl-ACP:NADP+ oxidoreductase | 13-methyl-3-oxo-tetra-decanoyl-ACP + H+ + NADPH <=> 13-methyl-3-hydroxy-tetra-decanoyl-ACP + NADP | cytosol | 1.1.1.0 | MXAN_4770 | -
rxn05418_c: 8-methyl-3-oxo-nonanoyl-ACP:NADP+ oxidoreductase | 8-methyl-3-oxo-nonanoyl-ACP + H+ + NADPH <=> 8-methyl-3-hydroxy-nonanoyl-ACP + NADP | cytosol | 1.1.1.0 | MXAN_4770 | -
rxn10060_c: NAD kinase (dTTP) | TTP + NAD <=> dTDP + H+ + NADP | cytosol | 2.7.1.23 | MXAN_5363 and MXAN_6541 | -
rxn10307_c: palmitoyl-lipoteichoic acid synthesis (n=24), linked, N-acetylglucosamine substituted | Palmitoyllipoteichoic acid (n=24), linked, unsubstituted + 24 UDP-N-acetylglucosamine <=> Palmitoyllipoteichoic acid (n=24), linked, N-acetyl-D-glucosamine + 24 H+ + 24 UDP | cytosol | 2.7.8.- | MXAN_2319 or MXAN_1043 | -
rxn02268_c: (S)-2-methylbutanoyl-CoA:oxygen 2,3-oxidoreductase | 2 2-Methylbutyryl-CoA + O2 => 2 Tiglyl-CoA + 2 H2O | cytosol | 1.3.99.2 | MXAN_3795 and MXAN_5921 and MXAN_3797 | -
rxn05248_c: FACOAL150(anteiso) | ATP + CoA + fa4 + H+ => AMP + fa4coa + PPi | cytosol | 6.2.1.3 | MXAN_6374 and MXAN_3518 and MXAN_2536 and MXAN_1573 and MXAN_0225 and MXAN_7148 and MXAN_1528 and MXAN_0216 and MXAN_2959 | -
rxn10209_c: anteisopentadecanoyl-glycerol-3-phosphate O-acyltransferase | fa4coa + Glycerol-3-phosphate => 1-anteisopentadecanoyl-sn-glycerol 3-phosphate + CoA | cytosol | 2.3.1.15 | MXAN_3288 | -
rxn10256_c: isopentadecanoyl-Diacylglycerol kinase | 1,2-Diisopentadecanoyl-sn-glycerol + ATP <=> 1,2-diisopentadecanoyl-sn-glycerol 3-phosphate + ADP | cytosol | 2.7.1.107 | MXAN_2813 | -
rxn10223_c: isopentadecanoyl-phosphatidate cytidylyltransferase | 1,2-diisopentadecanoyl-sn-glycerol 3-phosphate + CTP => CDP-1,2-diisopentadecanoylglycerol + PPi | cytosol | 2.7.7.41 | MXAN_2556 | -
rxn10262_c: isopentadecanoyl-CDPdiacylglycerol:sn-glycerol-3-phosphate 3-phosphatidyltransferase | CDP-1,2-diisopentadecanoylglycerol + Glycerol-3-phosphate <=> Diisopentadecanoylphosphatidylglycerophosphate + CMP | cytosol | 2.7.8.5 | MXAN_4626 | -
rxn10229_c: isopentadecanoyl-CDPdiacylglycerol-serine O-phosphatidyltransferase | CDP-1,2-diisopentadecanoylglycerol + L-Serine <=> Diisopentadecanoylphosphatidylserine + CMP + 2 H+ | cytosol | 2.7.8.8 | MXAN_1437 and MXAN_2907 | -
rxn10235_c: isopentadecanoyl-phosphatidylserine decarboxylase | Diisopentadecanoylphosphatidylserine + 2 H+ => Diisopentadecanoylphosphatidylethanolamine + CO2 | cytosol | 4.1.1.65 | MXAN_3724 | -
rxn10314_c: anteisopentadecanoyl-lipoteichoic acid synthesis (n=24), linked, N-acetylglucosamine substituted | Anteisopentadecanoyllipoteichoic acid (n=24), linked, unsubstituted + 24 UDP-N-acetylglucosamine <=> Anteisopentadecanoyllipoteichoic acid (n=24), linked, N-acetyl-D-glucosamine + 24 H+ + 24 UDP | cytosol | 2.7.8.- | MXAN_2319 or MXAN_1043 | -
rxn05435_c: 8-methyl-trans-dec-2-enoyl-ACP:NAD+ oxidoreductase (A-specific) | 8-methyl-trans-dec-2-enoyl-ACP + H+ + NADH => 8-methyl-decanoyl-ACP + NAD | cytosol | 1.3.1.0 | MXAN_6034 | -
rxn05450_c: 14-methyl-trans-pentadec-2-enoyl-ACP:NAD+ oxidoreductase (A-specific) | 14-methyl-trans-pentadec-2-enoyl-ACP + H+ + NADH => 14-methyl-pentadecanoyl-ACP + NAD | cytosol | 1.3.1.0 | MXAN_6034 | -
rxn05410_c: 4-methyl-3-oxo-pentanoyl-ACP:NADP+ oxidoreductase | 4-methyl-3-oxo-pentanoyl-ACP + H+ + NADPH <=> 4-methyl-3-hydroxy-pentanoyl-ACP + NADP | cytosol | 1.1.1.0 | MXAN_4770 | -
rxn05443_c: 13-methyl-trans-tetra-dec-2-enoyl-ACP:NAD+ oxidoreductase (A-specific) | 13-methyl-trans-tetra-dec-2-enoyl-ACP + H+ + NADH => 13-methyl-tetra-decanoyl-ACP + NAD | cytosol | 1.3.1.0 | MXAN_6034 | -
rxn05422_c: 10-methyl-3-oxo-undecanoyl-ACP:NADP+ oxidoreductase | 10-methyl-3-oxo-undecanoyl-ACP + H+ + NADPH <=> 10-methyl-3-hydroxy-undecanoyl-ACP + NADP | cytosol | 1.1.1.0 | MXAN_4770 | -
rxn05385_c: 5-methyl-3-oxo-hexanoyl-ACP:NADP+ oxidoreductase | 5-methyl-3-oxo-hexanoyl-ACP + H+ + NADPH <=> 5-methyl-3-hydroxy-hexanoyl-ACP + NADP | cytosol | 1.1.1.0 | MXAN_4770 | -
rxn05386_c: 5-methyl-3-hydroxy-hexanoyl-ACP hydro-lyase | 5-methyl-3-hydroxy-hexanoyl-ACP <=> 5-methyl-trans-hex-2-enoyl-ACP + H2O | cytosol | 4.2.1.0 | MXAN_6393 and MXAN_4725 and MXAN_6397 | -
rxn05439_c: 5-methyl-trans-hex-2-enoyl-ACP:NAD+ oxidoreductase (A-specific) | 5-methyl-trans-hex-2-enoyl-ACP + H+ + NADH => 5-methyl-hexanoyl-ACP + NAD | cytosol | 1.3.1.0 | MXAN_6034 | -
rxn06673_c: Acetyl-CoA:carbon-dioxide ligase (ADP-forming) | Acetyl-CoA + Carboxybiotin-carboxyl-carrier protein => Holo-[carboxylase] + Malonyl-CoA | cytosol | 6.4.1.2 | MXAN_1113 and MXAN_2704 and MXAN_4039 | -
rxn05280_c: [b-ketoacyl synthetase (Iso-C16:0)] | 17 H+ + Isobutyryl-CoA + 6 Malonyl-CoA + 12 NADPH <=> 6 CO2 + 7 CoA + fa6 + 8 H2O + 12 NADP | cytosol | - | xx | -
rxn05448_c: 10-methyl-trans-undec-2-enoyl-ACP:NAD+ oxidoreductase (A-specific) | 10-methyl-trans-undec-2-enoyl-ACP + H+ + NADH => 10-methyl-undecanoyl-ACP + NAD | cytosol | 1.3.1.0 | MXAN_6034 | -
rxn05446_c: 6-methyl-trans-hept-2-enoyl-ACP:NAD+ oxidoreductase (A-specific) | 6-methyl-trans-hept-2-enoyl-ACP + H+ + NADH => 6-methyl-heptanoyl-ACP + NAD | cytosol | 1.3.1.0 | MXAN_6034 | -
rxn12844_c: Gly-Cys aminopeptidase | Gly-Cys + H2O => L-Cysteine + Glycine | cytosol | 3.4.11.2 | (MXAN_6714 and MXAN_7084) or MXAN_4963 or MXAN_6822 or MXAN_1160 or MXAN_1160 | - Closed in the default model.
rxn05389_c: 7-methyl-3-oxo-octanoyl-ACP:NADP+ oxidoreductase | 7-methyl-3-oxo-octanoyl-ACP + H+ + NADPH <=> 7-methyl-3-hydroxy-octanoyl-ACP + NADP | cytosol | 1.1.1.0 | MXAN_4770 | -
rxn05390_c: 7-methyl-3-hydroxy-octanoyl-ACP hydro-lyase | 7-methyl-3-hydroxy-octanoyl-ACP <=> 7-methyl-trans-oct-2-enoyl-ACP + H2O | cytosol | 4.2.1.0 | MXAN_6393 and MXAN_4725 and MXAN_6397 | -
rxn10299_c: myristoyl-lipoteichoic acid synthesis (n=24), linked, glucose substituted | Myristoyllipoteichoic acid (n=24), linked, unsubstituted + 24 UDP-glucose <=> Myristoyllipoteichoic acid (n=24), linked, glucose substituted + 24 H+ + 24 UDP | cytosol | 2.4.1.52 | MXAN_1030 | -
rxn05251_c: FACOAL170(anteiso) | ATP + CoA + fa12 + H+ => AMP + fa12coa + PPi | cytosol | 6.2.1.3 | MXAN_6374 and MXAN_3518 and MXAN_2536 and MXAN_1573 and MXAN_0225 and MXAN_7148 and MXAN_1528 and MXAN_0216 and MXAN_2959 | -
rxn10206_c: anteisoheptadecanoyl-glycerol-3-phosphate O-acyltransferase | fa12coa + Glycerol-3-phosphate => 1-anteisoheptadecanoyl-sn-glycerol 3-phosphate + CoA | cytosol | 2.3.1.15 | MXAN_3288 | -
rxn05430_c: 14-methyl-3-oxo-pentadecanoyl-ACP:NADP+ oxidoreductase | 14-methyl-3-oxo-pentadecanoyl-ACP + H+ + NADPH <=> 14-methyl-3-hydroxy-pentadecanoyl-ACP + NADP | cytosol | 1.1.1.0 | MXAN_4770 | -
rxn03269_c: dTDP-6-deoxy-L-mannose:NADP+ 4-oxidoreductase | GDP-L-rhamnose + NADP <=> GDP-4-oxo-L-rhamnose + H+ + NADPH | cytosol | 1.1.1.133 | MXAN_4612 | -
rxn05364_c: 6-methyl-3-oxo-octanoyl-ACP:NADP+ oxidoreductase | 6-methyl-3-oxo-octanoyl-ACP + H+ + NADPH <=> 6-methyl-3-hydroxy-octanoyl-ACP + NADP | cytosol | 1.1.1.0 | MXAN_4770 | -
rxn05376_c: 12-methyl-3-oxo-tetra-decanoyl-ACP:NADP+ oxidoreductase | 12-methyl-3-oxo-tetra-decanoyl-ACP + H+ + NADPH <=> 12-methyl-3-hydroxy-tetra-decanoyl-ACP + NADP | cytosol | 1.1.1.0 | MXAN_4770 | -
rxn10258_c: isohexadecanoyl-Diacylglycerol kinase | 1,2-Diisohexadecanoyl-sn-glycerol + ATP => 1,2-diisohexadecanoyl-sn-glycerol 3-phosphate + ADP | cytosol | 2.7.1.107 | MXAN_2813 | -
rxn10225_c: isohexadecanoyl-phosphatidate cytidylyltransferase | 1,2-diisohexadecanoyl-sn-glycerol 3-phosphate + CTP => CDP-1,2-diisohexadecanoylglycerol + PPi | cytosol | 2.7.7.41 | MXAN_2556 | -
rxn10231_c: isohexadecanoyl-CDPdiacylglycerol-serine O-phosphatidyltransferase | CDP-1,2-diisohexadecanoylglycerol + L-Serine <=> Diisohexadecanoylphosphatidylserine + CMP + 2 H+ | cytosol | 2.7.8.8 | MXAN_1437 and MXAN_2907 | -
rxn10237_c: isohexadecanoyl-phosphatidylserine decarboxylase | Diisohexadecanoylphosphatidylserine + 2 H+ => Diisohexadecanoylphosphatidylethanolamine + CO2 | cytosol | 4.1.1.65 | MXAN_3724 | -
rxn10264_c: isohexadecanoyl-CDPdiacylglycerol:sn-glycerol-3-phosphate 3-phosphatidyltransferase | CDP-1,2-diisohexadecanoylglycerol + Glycerol-3-phosphate <=> Diisohexadecanoylphosphatidylglycerophosphate + CMP | cytosol | 2.7.8.5 | MXAN_4626 | -
rxn05380_c: 14-methyl-3-oxo-hexa-decanoyl-ACP:NADP+ oxidoreductase | 14-methyl-3-oxo-hexa-decanoyl-ACP + H+ + NADPH <=> 14-methyl-3-hydroxy-hexa-decanoyl-ACP + NADP | cytosol | 1.1.1.0 | MXAN_4770 | -
rxn05381_c: 14-methyl-3-hydroxy-hexa-decanoyl-ACP hydro-lyase | 14-methyl-3-hydroxy-hexa-decanoyl-ACP <=> 14-methyl-trans-hexa-dec-2-enoyl-ACP + H2O | cytosol | 4.2.1.0 | MXAN_6393 and MXAN_4725 and MXAN_6397 | -
rxn05438_c: 14-methyl-trans-hexa-dec-2-enoyl-ACP:NAD+ oxidoreductase (A-specific) | 14-methyl-trans-hexa-dec-2-enoyl-ACP + H+ + NADH => 14-methyl-hexa-decanoyl-ACP + NAD | cytosol | 1.3.1.0 | MXAN_6034 | -
rxn10193_c: Poly(glycerol-phosphate) alpha-glucosyltransferase | Prenol-45n teichoic acid + 45 UDP-glucose <=> Prenol-45n teichoic acid-glucose substituted + 45 H+ + 45 UDP | cytosol | 2.4.1.52 | MXAN_1030 | -
rxn00066_c: NADH:hydrogen-peroxide oxidoreductase | H2O2 + H+ + NADH => 2 H2O + NAD | cytosol | 1.11.1.1 | MXAN_1564 | -
rxn10012_c: acyl-CoA dehydrogenase (decanoyl-CoA) | Decanoyl-CoA + NAD <=> (2E)-Decenoyl-CoA + H+ + NADH | cytosol | - | MXAN_3795 and MXAN_5921 and MXAN_3797 | -
rxn05397_c: 11-methyl-3-oxo-dodecanoyl-ACP:NADP+ oxidoreductase | 11-methyl-3-oxo-dodecanoyl-ACP + H+ + NADPH <=> 11-methyl-3-hydroxy-dodecanoyl-ACP + NADP | cytosol | 1.1.1.0 | MXAN_4770 | -
rxn05398_c: 11-methyl-3-hydroxy-dodecanoyl-ACP hydro-lyase | 11-methyl-3-hydroxy-dodecanoyl-ACP <=> 11-methyl-trans-dodec-2-enoyl-ACP + H2O | cytosol | 4.2.1.0 | MXAN_6393 and MXAN_4725 and MXAN_6397 | -
rxn05442_c: 11-methyl-trans-dodec-2-enoyl-ACP:NAD+ oxidoreductase (A-specific) | 11-methyl-trans-dodec-2-enoyl-ACP + H+ + NADH => 11-methyl-dodecanoyl-ACP + NAD | cytosol | 1.3.1.0 | MXAN_6034 | -
rxn05405_c: 15-methyl-3-oxo-hexa-decanoyl-ACP:NADP+ oxidoreductase | 15-methyl-3-oxo-hexa-decanoyl-ACP + H+ + NADPH <=> 15-methyl-3-hydroxy-hexa-decanoyl-ACP + NADP | cytosol | 1.1.1.0 | MXAN_4770 | -
rxn05406_c: 15-methyl-3-hydroxy-hexa-decanoyl-ACP hydro-lyase | 15-methyl-3-hydroxy-hexa-decanoyl-ACP <=> 15-methyl-trans-hexa-dec-2-enoyl-ACP + H2O | cytosol | 4.2.1.0 | MXAN_6393 and MXAN_4725 and MXAN_6397 | -
rxn10253_c: isoheptadecanoyl-Diacylglycerol kinase | 1,2-Diisoheptadecanoyl-sn-glycerol + ATP <=> 1,2-diisoheptadecanoyl-sn-glycerol 3-phosphate + ADP | cytosol | 2.7.1.107 | MXAN_2813 | -
rxn10220_c: isoheptadecanoyl-phosphatidate cytidylyltransferase | 1,2-diisoheptadecanoyl-sn-glycerol 3-phosphate + CTP => CDP-1,2-diisoheptadecanoylglycerol + PPi | cytosol | 2.7.7.41 | MXAN_2556 | -
rxn10226_c: isoheptadecanoyl-CDPdiacylglycerol-serine O-phosphatidyltransferase | CDP-1,2-diisoheptadecanoylglycerol + L-Serine <=> Diisoheptadecanoylphosphatidylserine + CMP + 2 H+ | cytosol | 2.7.8.8 | MXAN_1437 and MXAN_2907 | -
rxn10232_c: isoheptadecanoyl-phosphatidylserine decarboxylase | Diisoheptadecanoylphosphatidylserine + 2 H+ => Diisoheptadecanoylphosphatidylethanolamine + CO2 | cytosol | 4.1.1.65 | MXAN_3724 | -
rxn10259_c: isoheptadecanoyl-CDPdiacylglycerol:sn-glycerol-3-phosphate 3-phosphatidyltransferase | CDP-1,2-diisoheptadecanoylglycerol + Glycerol-3-phosphate <=> Diisoheptadecanoylphosphatidylglycerophosphate + CMP | cytosol | 2.7.8.5 | MXAN_4626 | -
rxn10221_c: anteisoheptadecanoyl-phosphatidate cytidylyltransferase | 1,2-dianteisoheptadecanoyl-sn-glycerol 3-phosphate + CTP => CDP-1,2-dianteisoheptadecanoylglycerol + PPi | cytosol | 2.7.7.41 | MXAN_2556 | -
rxn10227_c: anteisoheptadecanoyl-CDPdiacylglycerol-serine O-phosphatidyltransferase | CDP-1,2-dianteisoheptadecanoylglycerol + L-Serine <=> Dianteisoheptadecanoylphosphatidylserine + CMP + 2 H+ | cytosol | 2.7.8.8 | MXAN_1437 and MXAN_2907 | -
rxn10233_c: anteisoheptadecanoyl-phosphatidylserine decarboxylase | Dianteisoheptadecanoylphosphatidylserine + 2 H+ => Dianteisoheptadecanoylphosphatidylethanolamine + CO2 | cytosol | 4.1.1.65 | MXAN_3724 | -
rxn10260_c: anteisoheptadecanoyl-CDPdiacylglycerol:sn-glycerol-3-phosphate 3-phosphatidyltransferase | CDP-1,2-dianteisoheptadecanoylglycerol + Glycerol-3-phosphate <=> Dianteisoheptadecanoylphosphatidylglycerophosphate + CMP | cytosol | 2.7.8.5 | MXAN_4626 | -
rxn05460_c: 3-Oxooctodecanoyl-ACP:malonyl-[acyl-carrier-protein] C-acyltransferase (decarboxylating) | H+ + hexadecanoyl-acp + Malonyl-acyl-carrierprotein- => 3-Oxooctodecanoyl-ACP + ACP + CO2 | cytosol | 2.3.1.0 | (MXAN_6401 and MXAN_4768 and MXAN_6395 and MXAN_5868 and MXAN_6400 and MXAN_2476 and MXAN_6396) or (MXAN_1814 and MXAN_2097) | -
rxn05461_c: 3-Hydroxyoctodecanoyl-ACP:NADP+ oxidoreductase | 3-Oxooctodecanoyl-ACP + H+ + NADPH <=> 3-Hydroxyoctodecanoyl-ACP + NADP | cytosol | 1.1.1.0 | MXAN_4770 or MXAN_4770 | -
rxn05462_c: trans-Octodec-2-enoyl-ACP hydro-lyase | 3-Hydroxyoctodecanoyl-ACP <=> H2O + trans-Octodec-2-enoyl-ACP | cytosol | 4.2.1.0 | MXAN_6393 and MXAN_4725 and MXAN_6397 | -
rxn10313_c: isopentadecanoyl-lipoteichoic acid synthesis (n=24), linked, N-acetylglucosamine substituted | Isopentadecanoyllipoteichoic acid (n=24), linked, unsubstituted + 24 UDP-N-acetylglucosamine <=> Isopentadecanoyllipoteichoic acid (n=24), linked, N-acetyl-D-glucosamine + 24 H+ + 24 UDP | cytosol | 2.7.8.- | MXAN_2319 or MXAN_1043 | -
rxn10210_c: isohexadecanoyl-glycerol-3-phosphate O-acyltransferase | fa6coa + Glycerol-3-phosphate <=> 1-isohexadecanoyl-sn-glycerol 3-phosphate + CoA | cytosol | 2.3.1.15 | MXAN_3288 | -
rxn10257_c: anteisopentadecanoyl-Diacylglycerol kinase | 1,2-Dianteisopentadecanoyl-sn-glycerol + ATP <=> 1,2-dianteisopentadecanoyl-sn-glycerol 3-phosphate + ADP | cytosol | 2.7.1.107 | MXAN_2813 | -
rxn10224_c: anteisopentadecanoyl-phosphatidate cytidylyltransferase | 1,2-dianteisopentadecanoyl-sn-glycerol 3-phosphate + CTP => CDP-1,2-dianteisopentadecanoylglycerol + PPi | cytosol | 2.7.7.41 | MXAN_2556 | -
rxn10230_c: anteisopentadecanoyl-CDPdiacylglycerol-serine O-phosphatidyltransferase | CDP-1,2-dianteisopentadecanoylglycerol + L-Serine <=> Dianteisopentadecanoylphosphatidylserine + CMP + 2 H+ | cytosol | 2.7.8.8 | MXAN_1437 and MXAN_2907 | -
rxn10236_c: anteisopentadecanoyl-phosphatidylserine decarboxylase | Dianteisopentadecanoylphosphatidylserine + 2 H+ => Dianteisopentadecanoylphosphatidylethanolamine + CO2 | cytosol | 4.1.1.65 | MXAN_3724 | -
rxn10263_c: anteisopentadecanoyl-CDPdiacylglycerol:sn-glycerol-3-phosphate 3-phosphatidyltransferase | CDP-1,2-dianteisopentadecanoylglycerol + Glycerol-3-phosphate <=> Dianteisopentadecanoylphosphatidylglycerophosphate + CMP | cytosol | 2.7.8.5 | MXAN_4626 | -
rxn05393_c: 9-methyl-3-oxo-decanoyl-ACP:NADP+ oxidoreductase | 9-methyl-3-oxo-decanoyl-ACP + H+ + NADPH <=> 9-methyl-3-hydroxy-decanoyl-ACP + NADP | cytosol | 1.1.1.0 | MXAN_4770 | -
OF_DNA: DNA synthesis | 0.516638 dATP + 0.516638 dCTP + 0.516638 dGTP + 0.516638 TTP => Biomass + DNA + 2.06655 PPi | cytosol | - | MXAN_1071 and MXAN_3841 and MXAN_0236 and MXAN_3840 and MXAN_0001 and MXAN_2801 and MXAN_1434 and MXAN_3550 and MXAN_7354 and MXAN_1876 and MXAN_5971 and MXAN_6922 and MXAN_4873 and MXAN_2800 and MXAN_5203 and MXAN_4901 and MXAN_3002 and MXAN_0264 and MXAN_1933 and MXAN_1620 and MXAN_5580 and MXAN_3982 and MXAN_5844 and MXAN_1428 and MXAN_4591 and MXAN_0766 and MXAN_1420 | -
rxn05247_c: FACOAL140(ISO) | ATP + CoA + fa1 + H+ => AMP + fa1coa + PPi | cytosol | 6.2.1.3 | MXAN_6374 and MXAN_3518 and MXAN_2536 and MXAN_1573 and MXAN_0225 and MXAN_7148 and MXAN_1528 and MXAN_0216 and MXAN_2959 | -
rxn10207_c: isotetradecanoyl-glycerol-3-phosphate O-acyltransferase | fa1coa + Glycerol-3-phosphate => 1-isotetradecanoyl-sn-glycerol 3-phosphate + CoA | cytosol | 2.3.1.15 | MXAN_3288 | -
rxn10303_c: isotetradecanoyl-lipoteichoic acid synthesis (n=24), linked, glucose substituted | Isotetradecanoyllipoteichoic acid (n=24), linked, unsubstituted + 24 UDP-glucose <=> Isotetradecanoyllipoteichoic acid (n=24), linked, glucose substituted + 24 H+ + 24 UDP | cytosol | 2.4.1.52 | MXAN_1030 | -
rxn09978_c: beta-glucosidase (methyl-alpha-D-glucoside) | H2O + alpha-Methyl-D-glucoside <=> D-Glucose + Methanol | cytosol | 3.2.1.21 | MXAN_6555 | -
rxn09979_c: beta-glucosidase | H2O + beta-Methylglucoside <=> D-Glucose + Methanol | cytosol | 3.2.1.21 | MXAN_6555 | -
rxn05441_c: 9-methyl-trans-dec-2-enoyl-ACP:NAD+ oxidoreductase (A-specific) | 9-methyl-trans-dec-2-enoyl-ACP + H+ + NADH => 9-methyl-decanoyl-ACP + NAD | cytosol | 1.3.1.0 | MXAN_6034 | -
rxn04989_c: L-phenylalanine,tetrahydrobiopterin:oxygen oxidoreductase(4-hydroxylating) [c] | O2 + L-Phenylalanine + Tetrahydrobiopterin => 4a-Hydroxytetrahydrobiopterin + L-Tyrosine | cytosol | 1.14.16.1 | MXAN_5127 | -
rxn03236_c: 4a-hydroxytetrahydrobiopterin hydro-lyase | 4a-Hydroxytetrahydrobiopterin <=> Dihydrobiopterin + H2O | cytosol | 4.2.1.96 | MXAN_6773 | -
rxn05445_c: 4-methyl-trans-pent-2-enoyl-ACP:NAD+ oxidoreductase (A-specific) | 4-methyl-trans-pent-2-enoyl-ACP + H+ + NADH => 4-methyl-pentanoyl-ACP + NAD | cytosol | 1.3.1.0 | MXAN_6034 | -
rxn05449_c: 12-methyl-trans-tridec-2-enoyl-ACP:NAD+ oxidoreductase (A-specific) | 12-methyl-trans-tridec-2-enoyl-ACP + H+ + NADH => 12-methyl-tridecanoyl-ACP + NAD | cytosol | 1.3.1.0 | MXAN_6034 | -
rxn07438_c: peptide-methionine:thioredoxin-disulfide S-oxidoreductase | Peptide-L-methionine + H2O + trdox <=> Peptide-L-methionine (R)-S-oxide + trdrd | cytosol | 1.8.4.12 | MXAN_6864 and MXAN_2350 | -
rxn10202_c: glycerol-3-phosphate: acyl-coa acyltransferase (16:0) [c] | Glycerol-3-phosphate + Palmitoyl-CoA => 1-hexadecanoyl-sn-glycerol 3-phosphate + CoA | cytosol | 2.3.1.15 | MXAN_3288 | -
rxn05252_c: FACOAL170(ISO) | ATP + CoA + fa11 + H+ => AMP + fa11coa + PPi | cytosol | 6.2.1.3 | MXAN_6374 and MXAN_3518 and MXAN_2536 and MXAN_1573 and MXAN_0225 and MXAN_7148 and MXAN_1528 and MXAN_0216 and MXAN_2959 | -
rxn10205_c: isoheptadecanoyl-glycerol-3-phosphate O-acyltransferase | fa11coa + Glycerol-3-phosphate => 1-isoheptadecanoyl-sn-glycerol 3-phosphate + CoA | cytosol | 2.3.1.15 | MXAN_3288 | -
rxn10306_c: isohexadecanoyl-lipoteichoic acid synthesis (n=24), linked, glucose substituted | Isohexadecanoyllipoteichoic acid (n=24), linked, unsubstituted + 24 UDP-glucose <=> Isohexadecanoyllipoteichoic acid (n=24), linked, glucose substituted + 24 H+ + 24 UDP | cytosol | 2.4.1.52 | MXAN_1030 | -
rxn10309_c: stearoyl-lipoteichoic acid synthesis (n=24), linked, N-acetylglucosamine substituted | Stearoyllipoteichoic acid (n=24), linked, unsubstituted + 24 UDP-N-acetylglucosamine <=> Stearoyllipoteichoic acid (n=24), linked, N-acetyl-D-glucosamine + 24 H+ + 24 UDP | cytosol | 2.7.8.- | MXAN_2319 or MXAN_1043 | -
rxn05249_c: FACOAL150(ISO) | ATP + CoA + fa3 + H+ => AMP + fa3coa + PPi | cytosol | 6.2.1.3 | MXAN_6374 and MXAN_3518 and MXAN_2536 and MXAN_1573 and MXAN_0225 and MXAN_7148 and MXAN_1528 and MXAN_0216 and MXAN_2959 | -
rxn10208_c: isopentadecanoyl-glycerol-3-phosphate O-acyltransferase | fa3coa + Glycerol-3-phosphate => 1-isopentadecanoyl-sn-glycerol 3-phosphate + CoA | cytosol | 2.3.1.15 | MXAN_3288 | -
rxn10315_c: isohexadecanoyl-lipoteichoic acid synthesis (n=24), linked, N-acetylglucosamine substituted | Isohexadecanoyllipoteichoic acid (n=24), linked, unsubstituted + 24 UDP-N-acetylglucosamine <=> Isohexadecanoyllipoteichoic acid (n=24), linked, N-acetyl-D-glucosamine + 24 H+ + 24 UDP | cytosol | 2.7.8.- | MXAN_2319 or MXAN_1043 | -
rxn05447_c: 8-methyl-trans-non-2-enoyl-ACP:NAD+ oxidoreductase (A-specific) | 8-methyl-trans-non-2-enoyl-ACP + H+ + NADH => 8-methyl-nonanoyl-ACP + NAD | cytosol | 1.3.1.0 | MXAN_6034 | -
rxn05740_c: 1,4-alpha-glucan-branching enzyme [c] | Glycogen + Phosphate <=> Glucose-1-phosphate + glycogen(n-1) | cytosol | - | MXAN_5831 | -
OF_RNA: mRNA synthesis | 0.524496 ATP + 0.400378 CTP + 0.644609 GTP + 0.524496 H+ + 0.432409 UTP => Biomass + mRNA + 2.00189 PPi | cytosol | - | MXAN_3499 and MXAN_3326 and MXAN_3078 and MXAN_5204 and MXAN_3077 and MXAN_3762 and MXAN_2066 and MXAN_4584 and MXAN_7511 | -
rxn10013_c: acyl-CoA dehydrogenase (dodecanoyl-CoA) | H+ + NADH + (2E)-Dodecenoyl-CoA => Lauroyl-CoA + NAD | cytosol | - | MXAN_3795 and MXAN_5921 and MXAN_3797 | -
rxn05368_c: 8-methyl-3-oxo-decanoyl-ACP:NADP+ oxidoreductase | 8-methyl-3-oxo-decanoyl-ACP + H+ + NADPH <=> 8-methyl-3-hydroxy-decanoyl-ACP + NADP | cytosol | 1.1.1.0 | MXAN_4770 | -
rxn05360_c: 4-methyl-3-oxo-hexanoyl-ACP:NADP+ oxidoreductase | 4-methyl-3-oxo-hexanoyl-ACP + H+ + NADPH <=> 4-methyl-3-hydroxy-hexanoyl-ACP + NADP | cytosol | 1.1.1.0 | MXAN_4770 | -
rxn05361_c: 4-methyl-3-hydroxy-hexanoyl-ACP hydro-lyase | 4-methyl-3-hydroxy-hexanoyl-ACP <=> 4-methyl-trans-hex-2-enoyl-ACP + H2O | cytosol | 4.2.1.0 | MXAN_6393 and MXAN_4725 and MXAN_6397 | -
rxn05433_c: 4-methyl-trans-hex-2-enoyl-ACP:NAD+ oxidoreductase (A-specific) | 4-methyl-trans-hex-2-enoyl-ACP + H+ + NADH => 4-methyl-hexanoyl-ACP + NAD | cytosol | 1.3.1.0 | MXAN_6034 | -
rxn10300_c: stearoyl-lipoteichoic acid synthesis (n=24), linked, glucose substituted | Stearoyllipoteichoic acid (n=24), linked, unsubstituted + 24 UDP-glucose <=> Stearoyllipoteichoic acid (n=24), linked, glucose substituted + 24 H+ + 24 UDP | cytosol | 2.4.1.52 | MXAN_1030 | -
rxn10308_c: myristoyl-lipoteichoic acid synthesis (n=24), linked, N-acetylglucosamine substituted | Myristoyllipoteichoic acid (n=24), linked, unsubstituted + 24 UDP-N-acetylglucosamine <=> Myristoyllipoteichoic acid (n=24), linked, N-acetyl-D-glucosamine + 24 H+ + 24 UDP | cytosol | 2.7.8.- | MXAN_2319 or MXAN_1043 | -
rxn06526_c: protein-dithiol:NADP+ oxidoreductase [c] | Protein dithiol + NADP <=> Protein disulfide + H+ + NADPH | cytosol | 1.8.1.8 | MXAN_0289 and MXAN_4999 | -
rxn00950_c: Cystathionine L-homocysteine-lyase (deaminating) | Cystathionine + H2O => Homocysteine + NH3 + Pyruvate | cytosol | 4.4.1.8 | MXAN_0969 | -
rxn00460_c: UTP:pyruvate 2-O-phosphotransferase [c] | Pyruvate + UTP => H+ + Phosphoenolpyruvate + UDP | cytosol | 2.7.1.40 | MXAN_3514 and MXAN_6299 | -
rxn00411_c: CTP:pyruvate 2-O-phosphotransferase [c] | CTP + Pyruvate => CDP + H+ + Phosphoenolpyruvate | cytosol | 2.7.1.40 | MXAN_3514 and MXAN_6299 | -
rxn10255_c: isotetradecanoyl-Diacylglycerol kinase | 1,2-Diisotetradecanoyl-sn-glycerol + ATP <=> 1,2-diisotetradecanoyl-sn-glycerol 3-phosphate + ADP | cytosol | 2.7.1.107 | MXAN_2813 | -
rxn10222_c: isotetradecanoyl-phosphatidate cytidylyltransferase | 1,2-diisotetradecanoyl-sn-glycerol 3-phosphate + CTP => CDP-1,2-diisotetradecanoylglycerol + PPi | cytosol | 2.7.7.41 | MXAN_2556 | -
rxn10228_c: isotetradecanoyl-CDPdiacylglycerol-serine O-phosphatidyltransferase | CDP-1,2-diisotetradecanoylglycerol + L-Serine <=> Diisotetradecanoylphosphatidylserine + CMP + 2 H+ | cytosol | 2.7.8.8 | MXAN_1437 and MXAN_2907 | -
rxn10234_c: isotetradecanoyl-phosphatidylserine decarboxylase | Diisotetradecanoylphosphatidylserine + 2 H+ => Diisotetradecanoylphosphatidylethanolamine + CO2 | cytosol | 4.1.1.65 | MXAN_3724 | -
rxn10261_c: isotetradecanoyl-CDPdiacylglycerol:sn-glycerol-3-phosphate 3-phosphatidyltransferase | CDP-1,2-diisotetradecanoylglycerol + Glycerol-3-phosphate <=> Diisotetradecanoylphosphatidylglycerophosphate + CMP | cytosol | 2.7.8.5 | MXAN_4626 | -
rxn05372_c: 10-methyl-3-oxo-dodecanoyl-ACP:NADP+ oxidoreductase | 10-methyl-3-oxo-dodecanoyl-ACP + H+ + NADPH <=> 10-methyl-3-hydroxy-dodecanoyl-ACP + NADP | cytosol | 1.1.1.0 | MXAN_4770 | -
rxn05373_c: 10-methyl-3-hydroxy-dodecanoyl-ACP hydro-lyase | 10-methyl-3-hydroxy-dodecanoyl-ACP <=> 10-methyl-trans-dodec-2-enoyl-ACP + H2O | cytosol | 4.2.1.0 | MXAN_6393 and MXAN_4725 and MXAN_6397 | -
rxn05436_c: 10-methyl-trans-dodec-2-enoyl-ACP:NAD+ oxidoreductase (A-specific) | 10-methyl-trans-dodec-2-enoyl-ACP + H+ + NADH => 10-methyl-dodecanoyl-ACP + NAD | cytosol | 1.3.1.0 | MXAN_6034 | -
rxn10312_c: isotetradecanoyl-lipoteichoic acid synthesis (n=24), linked, N-acetylglucosamine substituted | Isotetradecanoyllipoteichoic acid (n=24), linked, unsubstituted + 24 UDP-N-acetylglucosamine <=> Isotetradecanoyllipoteichoic acid (n=24), linked, N-acetyl-D-glucosamine + 24 H+ + 24 UDP | cytosol | 2.7.8.- | MXAN_2319 or MXAN_1043 | -
rxn11663_c: 4-(phosphonooxy)threonine:NAD oxidoreductase | NAD + 4-(Phosphonooxy)-threonine => 3-Amino-2-oxopropyl phosphate + CO2 + NADH | cytosol | 1.1.1.262 | MXAN_0467 | -
rxn14159_c: Ferredoxin:NADP+ oxidoreductase | 2 Oxidizedferredoxin + NADPH => 2 Reducedferredoxin + H+ + NADP | cytosol | 1.18.1.2 | MXAN_5449 | -
rxn13741_c: proline oxidase | L-Proline + Ubiquinone-8 => 1-Pyrroline-5-carboxylate + H+ + Ubiquinol-8 | cytosol | 1.5.1.2 | MXAN_7405 | -
rxn16596_c: reduced coenzyme F420:NADP+ oxidoreductase | Reduced coenzyme F420 + NADP <=> Coenzyme F420 + H+ + NADPH | cytosol | 1.5.1.40 | MXAN_2180 and MXAN_2154 | -
rxn14061_c: trans,trans,cis-geranylgeranyl-diphosphate:isopentenyl-diphosphategeranylgeranylcistransferase | H+ + Isopentenyldiphosphate + trans,trans,cis-Geranylgeranyl diphosphate => ditrans,dicis-Pentaprenyl diphosphate + PPi | cytosol | 2.5.1.-, 2.5.1.31 | MXAN_2555 | -
rxn14333_c: ditrans,dicis-pentaprenyl-diphosphate:isopentenyl-diphosphatepentaprenylcistransferase | ditrans,dicis-Pentaprenyl diphosphate + Isopentenyldiphosphate => ditrans,tricis-Hexaprenyl diphosphate + H+ + PPi | cytosol | 2.5.1.-, 2.5.1.31 | MXAN_2555 | -
rxn14334_c: ditrans,tricis-hexaprenyl-diphosphate:isopentenyl-diphosphatehexaprenylcistransferase | ditrans,tricis-Hexaprenyl diphosphate + Isopentenyldiphosphate => ditrans,tetracis-Heptaprenyl diphosphate + H+ + PPi | cytosol | 2.5.1.-, 2.5.1.31 | MXAN_2555 | -
rxn14040_c: ditrans,tetracis-heptaprenyl-diphosphate:isopentenyl-diphosphateheptaprenylcistransferase | ditrans,tetracis-Heptaprenyl diphosphate + Isopentenyldiphosphate => ditrans,pentacis-Octaprenyl diphosphate + H+ + PPi | cytosol | 2.5.1.-, 2.5.1.31 | MXAN_2555 | -
rxn14011_c: ditrans,pentacis-octaprenyl-diphosphate:isopentenyl-diphosphateoctaprenylcistransferase | ditrans,pentacis-Octaprenyl diphosphate + Isopentenyldiphosphate => ditrans,hexacis-Nonaprenyl diphosphate + H+ + PPi | cytosol | 2.5.1.-, 2.5.1.31 | MXAN_2555 | -
rxn13957_c: ditrans,hexacis-nonaprenyl-diphosphate:isopentenyl-diphosphatenonaprenylcistransferase | ditrans,hexacis-Nonaprenyl diphosphate + Isopentenyldiphosphate => all trans Decaprenyl diphosphate + 3 H+ + PPi | cytosol | 2.5.1.-, 2.5.1.31 | MXAN_2555 | -
rxn05030_c: di-trans,poly-cis-decaprenyl-diphosphate:isopentenyl-diphosphate undecaprenylcistransferase [c] | all trans Decaprenyl diphosphate + Isopentenyldiphosphate => H+ + PPi + Bactoprenyl diphosphate | cytosol | 2.5.1.-, 2.5.1.31 | MXAN_2555 | -
rxn19704_c: Flavodoxin--NADP(+) reductase [c] | Reduced-flavodoxins + H+ + NADP <=> Oxidized-flavodoxins + NADPH | cytosol | 1.18.1.2, 1.19.1.1 | MXAN_7205 and MXAN_5449 | -
rxn01923_c: 2-Methylpropanoyl-CoA:oxygen 2,3-oxidoreductase | O2 + 2 Isobutyryl-CoA + 2 H2O <=> 2 Methacrylyl-CoA | cytosol | 1.3.99.2 | (MXAN_2379 and MXAN_3048 and MAXN_5895 and MAXN_5921) or MXAN_3739 | -
rxn30548_c: 3-hydroxyacyl-CoA dehydrogenase | NAD + 3-Hydroxyisobutyrate <=> NADH + H+ + 3-Oxo-2-methylpropanoate | cytosol | 1.1.1.35 | xx | -
rxn09888_c: cytosine 5-methyltransferase | S-Adenosyl-L-methionine + Cytosine <=> S-Adenosyl-homocysteine + H+ + 5-Methylcytosine | cytosol | 2.1.1.37 | xx | -